Pathway: Biosynthesis of secondary metabolites - Thermococcus piezophilus
KEGG pathway tpie01110
Organism: Thermococcus piezophilus (Prokaryotes > Archaea > Methanobacteriota > Thermococcus)
The steps and any description are KEGG's general ones. This genome's genes are matched to them by orthology.
Class: Pathway map

C5 isoprenoid biosynthesis, mevalonate pathway, archaea (module M00849, complete in this genome)
(1) Acetyl-CoA <=> Acetoacetyl-CoA. 2 Acetyl-CoA <=> CoA + Acetoacetyl-CoA (R00238, EC 2.3.1.9). Catalysed by acetyl-CoA C-acetyltransferase: A7C91_02130.
(2) Acetoacetyl-CoA + Acetyl-CoA <=> (S)-3-Hydroxy-3-methylglutaryl-CoA. (S)-3-Hydroxy-3-methylglutaryl-CoA + CoA <=> Acetyl-CoA + H2O + Acetoacetyl-CoA (R01978, EC 2.3.3.10). Catalysed by hydroxymethylglutaryl-CoA synthase: A7C91_02125.
(3) (S)-3-Hydroxy-3-methylglutaryl-CoA <=> (R)-Mevalonate. (R)-Mevalonate + CoA + 2 NADP+ <=> (S)-3-Hydroxy-3-methylglutaryl-CoA + 2 NADPH + 2 H+ (R02082, EC 1.1.1.34). Catalysed by hydroxymethylglutaryl-CoA reductase (NADPH): A7C91_08010.
(4) (R)-Mevalonate <=> (R)-5-Phosphomevalonate. ATP + (R)-Mevalonate <=> ADP + (R)-5-Phosphomevalonate (R02245, EC 2.7.1.36). Catalysed by mevalonate kinase: A7C91_06630.
(5) (R)-5-Phosphomevalonate <=> trans-Anhydromevalonate 5-phosphate. (R)-5-Phosphomevalonate <=> trans-Anhydromevalonate 5-phosphate + H2O (R12894, EC 4.2.1.182). Catalysed by phosphomecalonate degydratase small subunit: A7C91_08615; phosphomecalonate degydratase large subunit: A7C91_08620.
(6) trans-Anhydromevalonate 5-phosphate <=> Isopentenyl phosphate. trans-Anhydromevalonate 5-phosphate <=> Isopentenyl phosphate + CO2 (R12895, EC 4.1.1.126). Catalysed by flavin prenyltransferase: A7C91_09335; anhydromevalonate phosphate decarboxylase: A7C91_07975.
(7) From the product of step 3: (R)-Mevalonate <=> (R)-Mevalonate 3-phosphate. Reaction R10779. No gene is listed for this step.
(8) (R)-Mevalonate 3-phosphate <=> (R)-Mevalonate 3,5-bisphosphate. Reaction R10780. No gene is listed for this step.
(9) (R)-Mevalonate 3,5-bisphosphate <=> Isopentenyl phosphate. Reaction R10781. No gene is listed for this step.
(10) Isopentenyl phosphate <=> Isopentenyl diphosphate. ATP + Isopentenyl phosphate <=> ADP + Isopentenyl diphosphate (R10093, EC 2.7.4.26). Catalysed by isopentenyl phosphate kinase: A7C91_06635.
(11) Isopentenyl diphosphate <=> Dimethylallyl diphosphate (R01123, EC 5.3.3.2). Catalysed by isopentenyl-diphosphate Delta-isomerase: A7C91_06640.

dTDP-L-Rha biosynthesis, Glc-1P => dTDP-L-Rha (module M00793, complete in this genome)
(1) D-Glucose 1-phosphate <=> dTDP-glucose. dTTP + D-Glucose 1-phosphate <=> Diphosphate + dTDP-glucose (R02328, EC 2.7.7.24). Catalysed by glucose-1-phosphate thymidylyltransferase: A7C91_02875, A7C91_02895; UDP-N-acetylglucosamine diphosphorylase / glucose-1-phosphate thymidylyltransferase / UDP-N-acetylgalactosamine diphosphorylase / glucosamine-1-phosphate N-acetyltransferase / galactosamine-1-phosphate N-acetyltransferase: A7C91_07810.
(2) dTDP-glucose <=> dTDP-4-oxo-6-deoxy-D-glucose. dTDP-glucose <=> dTDP-4-oxo-6-deoxy-D-glucose + H2O (R06513, EC 4.2.1.46). Catalysed by dTDP-glucose 4,6-dehydratase: A7C91_02870.
(3) dTDP-4-oxo-6-deoxy-D-glucose <=> dTDP-4-dehydro-beta-L-rhamnose (R06514, EC 5.1.3.13). Catalysed by dTDP-4-dehydrorhamnose 3,5-epimerase: A7C91_02860.
(4) dTDP-4-dehydro-beta-L-rhamnose <=> dTDP-L-rhamnose. dTDP-L-rhamnose + NADP+ <=> dTDP-4-dehydro-beta-L-rhamnose + NADPH + H+ (R02777, EC 1.1.1.133). Catalysed by dTDP-4-dehydrorhamnose reductase: A7C91_02855.

C10-C20 isoprenoid biosynthesis, bacteria (module M00364, complete in this genome)
(1) Dimethylallyl diphosphate + Isopentenyl diphosphate <=> Geranyl diphosphate. Dimethylallyl diphosphate + Isopentenyl diphosphate <=> Diphosphate + Geranyl diphosphate (R01658, EC 2.5.1.1). Catalysed by geranylgeranyl diphosphate synthase, type I: A7C91_06655.
(2) Geranyl diphosphate + Isopentenyl diphosphate <=> trans,trans-Farnesyl diphosphate. Geranyl diphosphate + Isopentenyl diphosphate <=> Diphosphate + trans,trans-Farnesyl diphosphate (R02003, EC 2.5.1.10). Catalysed by geranylgeranyl diphosphate synthase, type I: A7C91_06655.
(3) trans,trans-Farnesyl diphosphate + Isopentenyl diphosphate <=> Geranylgeranyl diphosphate. trans,trans-Farnesyl diphosphate + Isopentenyl diphosphate <=> Diphosphate + Geranylgeranyl diphosphate (R02061, EC 2.5.1.29). Catalysed by geranylgeranyl diphosphate synthase, type I: A7C91_06655.

Histidine biosynthesis, PRPP => histidine (module M00026, partly present)
(1) 5-Phospho-alpha-D-ribose 1-diphosphate <=> 1-(5-Phospho-D-ribosyl)-ATP. 1-(5-Phospho-D-ribosyl)-ATP + Diphosphate <=> ATP + 5-Phospho-alpha-D-ribose 1-diphosphate (R01071, EC 2.4.2.17). Catalysed by ATP phosphoribosyltransferase: A7C91_10580; ATP phosphoribosyltransferase regulatory subunit: A7C91_10575.
(2) 1-(5-Phospho-D-ribosyl)-ATP <=> Phosphoribosyl-AMP. 1-(5-Phospho-D-ribosyl)-ATP + H2O <=> Phosphoribosyl-AMP + Diphosphate (R04035, EC 3.6.1.31). Catalysed by phosphoribosyl-AMP cyclohydrolase / phosphoribosyl-ATP pyrophosphohydrolase: A7C91_10610.
(3) Phosphoribosyl-AMP <=> 5-(5-Phospho-D-ribosylaminoformimino)-1-(5-phosphoribosyl)-imidazole-4-carboxamide. Phosphoribosyl-AMP + H2O <=> 5-(5-Phospho-D-ribosylaminoformimino)-1-(5-phosphoribosyl)-imidazole-4-carboxamide (R04037, EC 3.5.4.19). Catalysed by phosphoribosyl-AMP cyclohydrolase / phosphoribosyl-ATP pyrophosphohydrolase: A7C91_10610.
(4) 5-(5-Phospho-D-ribosylaminoformimino)-1-(5-phosphoribosyl)-imidazole-4-carboxamide <=> N-(5'-Phospho-D-1'-ribulosylformimino)-5-amino-1-(5''-phospho-D-ribosyl)-4-imidazolecarboxamide (R04640, EC 5.3.1.16). Catalysed by phosphoribosylformimino-5-aminoimidazole carboxamide ribotide isomerase: A7C91_10600.
(5) N-(5'-Phospho-D-1'-ribulosylformimino)-5-amino-1-(5''-phospho-D-ribosyl)-4-imidazolecarboxamide <=> D-erythro-1-(Imidazol-4-yl)glycerol 3-phosphate. N-(5'-Phospho-D-1'-ribulosylformimino)-5-amino-1-(5''-phospho-D-ribosyl)-4-imidazolecarboxamide + L-Glutamine <=> D-erythro-1-(Imidazol-4-yl)glycerol 3-phosphate + 1-(5'-Phosphoribosyl)-5-amino-4-imidazolecarboxamide + L-Glutamate (R04558, EC 4.3.2.10). Catalysed by imidazole glycerol-phosphate synthase subunit HisF: A7C91_10605; imidazole glycerol-phosphate synthase subunit HisH: A7C91_10595.
(6) D-erythro-1-(Imidazol-4-yl)glycerol 3-phosphate <=> 3-(Imidazol-4-yl)-2-oxopropyl phosphate. D-erythro-1-(Imidazol-4-yl)glycerol 3-phosphate <=> 3-(Imidazol-4-yl)-2-oxopropyl phosphate + H2O (R03457, EC 4.2.1.19). Catalysed by imidazoleglycerol-phosphate dehydratase: A7C91_10590.
(7) 3-(Imidazol-4-yl)-2-oxopropyl phosphate <=> L-Histidinol phosphate. L-Histidinol phosphate + 2-Oxoglutarate <=> 3-(Imidazol-4-yl)-2-oxopropyl phosphate + L-Glutamate (R03243, EC 2.6.1.9). Catalysed by histidinol-phosphate aminotransferase: A7C91_09500, A7C91_10615.
(8) L-Histidinol phosphate <=> L-Histidinol. Reaction R03013. No gene is listed for this step.
(9) L-Histidinol <=> L-Histidinal. L-Histidinol + NAD+ <=> L-Histidinal + NADH + H+ (R03012, EC 1.1.1.23). Catalysed by histidinol dehydrogenase: A7C91_10585.
(10) L-Histidinal <=> L-Histidine. L-Histidinal + H2O + NAD+ <=> L-Histidine + NADH + H+ (R01163, EC 1.1.1.23). Catalysed by histidinol dehydrogenase: A7C91_10585.

Further reactions
Pyruvate <=> (S)-2-Acetolactate. (S)-2-Acetolactate + CO2 <=> 2 Pyruvate (R00226, EC 2.2.1.6). Catalysed by acetolactate synthase I/III small subunit: A7C91_02245.
2-Oxobutanoate <=> (S)-2-Aceto-2-hydroxybutanoate. Pyruvate + 2-Oxobutanoate <=> (S)-2-Aceto-2-hydroxybutanoate + CO2 (R08648, EC 2.2.1.6). Catalysed by acetolactate synthase I/III small subunit: A7C91_02245.
L-Glutamate <=> L-Glutamyl-tRNA(Glu). tRNA(Glu) + L-Glutamate + ATP <=> L-Glutamyl-tRNA(Glu) + Diphosphate + AMP (R05578, EC 6.1.1.17). Catalysed by glutamyl-tRNA synthetase: A7C91_07430.
2-Phosphoglycolate <=> Glycolate. 2-Phosphoglycolate + H2O <=> Glycolate + Orthophosphate (R01334, EC 3.1.3.18). Catalysed by phosphoglycolate phosphatase: A7C91_07740.
Glyoxylate + L-Glutamate <=> 2-Oxoglutarate + Glycine. Glycine + 2-Oxoglutarate <=> Glyoxylate + L-Glutamate (R00372, EC 2.6.1.-). Catalysed by 2-aminoadipate transaminase: A7C91_02095.
Glycine <=> L-Serine. 5,10-Methylenetetrahydrofolate + Glycine + H2O <=> Tetrahydrofolate + L-Serine (R00945, EC 2.1.2.1). Catalysed by glycine hydroxymethyltransferase: A7C91_10280.
Hydroxypyruvate <=> D-Glycerate. D-Glycerate + NAD+ <=> Hydroxypyruvate + NADH + H+ (R01388, EC 1.1.1.26). Catalysed by glyoxylate reductase: A7C91_08880.
Glycine <=> Ammonia. Glycine + Tetrahydrofolate + NAD+ <=> 5,10-Methylenetetrahydrofolate + Ammonia + CO2 + NADH + H+ (R01221, EC 1.4.1.27). Catalysed by glycine cleavage system P protein (glycine dehydrogenase) subunit 1: A7C91_07320; glycine cleavage system P protein (glycine dehydrogenase) subunit 2: A7C91_07315; glycine cleavage system T protein (aminomethyltransferase): A7C91_04805.
FMN <=> FAD. ATP + FMN <=> Diphosphate + FAD (R00161, EC 2.7.7.2). Catalysed by FAD synthetase: A7C91_01700.
4-Hydroxy-3-polyprenylbenzoate <=> 2-Polyprenylphenol. 2-Polyprenylphenol + CO2 <=> 4-Hydroxy-3-polyprenylbenzoate (R04985, EC 4.1.1.98). Catalysed by flavin prenyltransferase: A7C91_09335.
D-Mannose 6-phosphate <=> D-Mannose 1-phosphate (R01818, EC 5.4.2.8). Catalysed by phosphomannomutase / phosphoglucomutase: A7C91_07140.
D-Mannose 1-phosphate <=> GDP-mannose. GTP + D-Mannose 1-phosphate <=> Diphosphate + GDP-mannose (R00885, EC 2.7.7.13). Catalysed by mannose-1-phosphate guanylyltransferase: A7C91_09325.
Indoleglycerol phosphate <=> Indole. Indoleglycerol phosphate <=> Indole + D-Glyceraldehyde 3-phosphate (R02340, EC 4.2.1.20). Catalysed by tryptophan synthase beta chain: A7C91_06710.
L-Methionine <=> S-Adenosyl-L-methionine. Orthophosphate + Diphosphate + S-Adenosyl-L-methionine <=> ATP + L-Methionine + H2O (R00177, EC 2.5.1.6). Catalysed by S-adenosylmethionine synthetase: A7C91_08835.
L-Aspartate 4-semialdehyde <=> (2S,4S)-4-Hydroxy-2,3,4,5-tetrahydrodipicolinate. L-Aspartate 4-semialdehyde + Pyruvate <=> (2S,4S)-4-Hydroxy-2,3,4,5-tetrahydrodipicolinate + H2O (R10147, EC 4.3.3.7). Catalysed by 4-hydroxy-tetrahydrodipicolinate synthase: A7C91_08570.
Ammonia <=> L-Glutamine. ATP + L-Glutamate + Ammonia <=> ADP + Orthophosphate + L-Glutamine (R00253, EC 6.3.1.2). Catalysed by glutamine synthetase: A7C91_03230.
Carbamoyl phosphate <=> L-Citrulline. Carbamoyl phosphate + L-Ornithine <=> Orthophosphate + L-Citrulline (R01398, EC 2.1.3.3). Catalysed by ornithine carbamoyltransferase: A7C91_08190.
Indoleglycerol phosphate <=> L-Tryptophan. L-Serine + Indoleglycerol phosphate <=> L-Tryptophan + D-Glyceraldehyde 3-phosphate + H2O (R02722, EC 4.2.1.20). Catalysed by tryptophan synthase beta chain: A7C91_06710.
3-Methyl-2-oxobutanoic acid <=> 2-Dehydropantoate. 5,10-Methylenetetrahydrofolate + 3-Methyl-2-oxobutanoic acid + H2O <=> Tetrahydrofolate + 2-Dehydropantoate (R01226, EC 2.1.2.11). Catalysed by 3-methyl-2-oxobutanoate hydroxymethyltransferase: A7C91_09720.
2-Dehydropantoate <=> (R)-Pantoate. (R)-Pantoate + NADP+ <=> 2-Dehydropantoate + NADPH + H+ (R02472, EC 1.1.1.169). Catalysed by 2-dehydropantoate 2-reductase: A7C91_04965.
L-Aspartate <=> beta-Alanine. L-Aspartate <=> beta-Alanine + CO2 (R00489, EC 4.1.1.11). Catalysed by tyrosine decarboxylase / aspartate 1-decarboxylase: A7C91_03515.
L-Aspartate 4-semialdehyde <=> L-Homoserine. L-Homoserine + NAD+ <=> L-Aspartate 4-semialdehyde + NADH + H+ (R01773, EC 1.1.1.3). Catalysed by homoserine dehydrogenase: A7C91_06115.
L-Aspartate 4-semialdehyde <=> L-Homoserine. L-Homoserine + NADP+ <=> L-Aspartate 4-semialdehyde + NADPH + H+ (R01775, EC 1.1.1.3). Catalysed by homoserine dehydrogenase: A7C91_06115.
O-Phospho-L-homoserine <=> L-Threonine. O-Phospho-L-homoserine + H2O <=> L-Threonine + Orthophosphate (R01466, EC 4.2.3.1). Catalysed by threonine synthase: A7C91_01610, A7C91_02755, A7C91_06780.
Phenylpyruvate <=> L-Phenylalanine. L-Phenylalanine + 2-Oxoglutarate <=> Phenylpyruvate + L-Glutamate (R00694, EC 2.6.1.1, 2.6.1.9). Catalysed by aspartate aminotransferase: A7C91_01730; histidinol-phosphate aminotransferase: A7C91_09500, A7C91_10615.
Acetate <=> Acetyl-CoA. ATP + Acetate + CoA <=> AMP + Diphosphate + Acetyl-CoA (R00235, EC 6.2.1.1). Catalysed by acetyl-CoA synthetase: A7C91_04870.
Malonyl-CoA <=> Dodecanoyl-[acyl-carrier protein]. Malonyl-CoA + Acetyl-CoA <=> Dodecanoyl-[acyl-carrier protein] (R11671). Catalysed by 3-oxoacyl-[acyl-carrier protein] reductase: A7C91_09635.
L-Aspartate <=> Oxaloacetate. L-Aspartate + 2-Oxoglutarate <=> Oxaloacetate + L-Glutamate (R00355, EC 2.6.1.1). Catalysed by aspartate aminotransferase: A7C91_01730.
Glycerone phosphate <=> sn-Glycerol 1-phosphate. sn-Glycerol 1-phosphate + NAD+ <=> Glycerone phosphate + NADH + H+ (R05679, EC 1.1.1.261). Catalysed by glycerol-1-phosphate dehydrogenase [NAD(P)+]: A7C91_00725.
sn-Glycerol 1-phosphate <=> 3-(O-Geranylgeranyl)-sn-glycerol 1-phosphate. Geranylgeranyl diphosphate + sn-Glycerol 1-phosphate <=> Diphosphate + 3-(O-Geranylgeranyl)-sn-glycerol 1-phosphate (R04158, EC 2.5.1.41). Catalysed by phosphoglycerol geranylgeranyltransferase: A7C91_00815.
3-(O-Geranylgeranyl)-sn-glycerol 1-phosphate <=> 2,3-Bis-(O-geranylgeranyl)-sn-glycerol 1-phosphate. Geranylgeranyl diphosphate + 3-(O-Geranylgeranyl)-sn-glycerol 1-phosphate <=> Diphosphate + 2,3-Bis-(O-geranylgeranyl)-sn-glycerol 1-phosphate (R04520, EC 2.5.1.42). Catalysed by geranylgeranylglycerol-phosphate geranylgeranyltransferase: A7C91_05800.
2,3-Bis-(O-geranylgeranyl)-sn-glycerol 1-phosphate <=> CDP-2,3-bis-(O-geranylgeranyl)-sn-glycerol. CTP + 2,3-Bis-(O-geranylgeranyl)-sn-glycerol 1-phosphate <=> Diphosphate + CDP-2,3-bis-(O-geranylgeranyl)-sn-glycerol (R08966, EC 2.7.7.67). Catalysed by CDP-2,3-bis-(O-geranylgeranyl)-sn-glycerol synthase: A7C91_04030.
2,3-Bis-(O-geranylgeranyl)-sn-glycerol 1-phosphate <=> 2,3-Bis-(O-phytanyl)-sn-glycerol 1-phosphate. 2,3-Bis-(O-phytanyl)-sn-glycerol 1-phosphate + 8 NAD+ <=> 2,3-Bis-(O-geranylgeranyl)-sn-glycerol 1-phosphate + 8 NADH + 8 H+ (R10325, EC 1.3.1.101). Catalysed by digeranylgeranylglycerophospholipid reductase: A7C91_07555.
2,3-Bis-(O-geranylgeranyl)-sn-glycerol 1-phosphate <=> 2,3-Bis-(O-phytanyl)-sn-glycerol 1-phosphate. 2,3-Bis-(O-phytanyl)-sn-glycerol 1-phosphate + 8 NADP+ <=> 2,3-Bis-(O-geranylgeranyl)-sn-glycerol 1-phosphate + 8 NADPH + 8 H+ (R10326, EC 1.3.1.101). Catalysed by digeranylgeranylglycerophospholipid reductase: A7C91_07555.
2,3-Bis-(O-geranylgeranyl)-sn-glycerol 1-phosphate <=> 2,3-Bis-(O-phytanyl)-sn-glycerol 1-phosphate. 2,3-Bis-(O-phytanyl)-sn-glycerol 1-phosphate + Acceptor <=> 2,3-Bis-(O-geranylgeranyl)-sn-glycerol 1-phosphate + Reduced acceptor (R10331, EC 1.3.7.11). Catalysed by digeranylgeranylglycerophospholipid reductase: A7C91_07555.
Glycerone phosphate <=> sn-Glycerol 1-phosphate. sn-Glycerol 1-phosphate + NADP+ <=> Glycerone phosphate + NADPH + H+ (R05680, EC 1.1.1.261). Catalysed by glycerol-1-phosphate dehydrogenase [NAD(P)+]: A7C91_00725.
Pyruvate <=> Phosphoenolpyruvate. ATP + Pyruvate + H2O <=> AMP + Phosphoenolpyruvate + Orthophosphate (R00199, EC 2.7.9.2). Catalysed by pyruvate, water dikinase: A7C91_06825.
Pyruvate <=> Phosphoenolpyruvate. ATP + Pyruvate <=> ADP + Phosphoenolpyruvate (R00200, EC 2.7.1.40). Catalysed by pyruvate kinase: A7C91_10110.
Pyruvate <=> Acetyl-CoA. 2 Reduced ferredoxin + Acetyl-CoA + CO2 + 2 H+ <=> 2 Oxidized ferredoxin + Pyruvate + CoA (R01196, EC 1.2.7.1, 1.2.7.11). Catalysed by pyruvate ferredoxin oxidoreductase alpha subunit: porA (A7C91_04885); pyruvate ferredoxin oxidoreductase beta subunit: A7C91_04880; pyruvate ferredoxin oxidoreductase delta subunit: porD (A7C91_04890); 2-oxoglutarate/2-oxoacid ferredoxin oxidoreductase subunit alpha: A7C91_08935, A7C91_08950, A7C91_10485; 2-oxoglutarate/2-oxoacid ferredoxin oxidoreductase subunit beta: A7C91_08930, A7C91_08945, A7C91_10490; 2-oxoisovalerate/pyruvate ferredoxin oxidoreductase gamma subunit: A7C91_04910.
Oxaloacetate <=> Phosphoenolpyruvate. GTP + Oxaloacetate <=> GDP + Phosphoenolpyruvate + CO2 (R00431, EC 4.1.1.32). Catalysed by phosphoenolpyruvate carboxykinase (GTP): A7C91_07415.
Oxaloacetate <=> Phosphoenolpyruvate. ITP + Oxaloacetate <=> IDP + Phosphoenolpyruvate + CO2 (R00726, EC 4.1.1.32). Catalysed by phosphoenolpyruvate carboxykinase (GTP): A7C91_07415.
4-Coumarate <=> 4-Hydroxystyrene. 4-Coumarate <=> 4-Hydroxystyrene + CO2 (R02952, EC 4.1.1.102). Catalysed by flavin prenyltransferase: A7C91_09335.
L-Tyrosine <=> 3-(4-Hydroxyphenyl)pyruvate. L-Tyrosine + 2-Oxoglutarate <=> 3-(4-Hydroxyphenyl)pyruvate + L-Glutamate (R00734, EC 2.6.1.1, 2.6.1.9). Catalysed by aspartate aminotransferase: A7C91_01730; histidinol-phosphate aminotransferase: A7C91_09500, A7C91_10615.
L-Tyrosine <=> Tyramine. L-Tyrosine <=> Tyramine + CO2 (R00736, EC 4.1.1.25). Catalysed by tyrosine decarboxylase / aspartate 1-decarboxylase: A7C91_03515.
2-Oxoglutarate <=> Succinyl-CoA. 2 Reduced ferredoxin + Succinyl-CoA + CO2 + 2 H+ <=> 2 Oxidized ferredoxin + 2-Oxoglutarate + CoA (R01197, EC 1.2.7.11, 1.2.7.3). Catalysed by 2-oxoglutarate/2-oxoacid ferredoxin oxidoreductase subunit alpha: A7C91_08935, A7C91_08950, A7C91_10485; 2-oxoglutarate/2-oxoacid ferredoxin oxidoreductase subunit beta: A7C91_08930, A7C91_08945, A7C91_10490; 2-oxoglutarate ferredoxin oxidoreductase subunit delta: A7C91_08955; 2-oxoglutarate ferredoxin oxidoreductase subunit gamma: A7C91_08925, A7C91_08940.
L-Glutamate <=> 2-Oxoglutarate. 2 L-Glutamate + NADP+ <=> L-Glutamine + 2-Oxoglutarate + NADPH + H+ (R00114, EC 1.4.1.13). Catalysed by glutamate synthase (NADPH) small chain: A7C91_02310, A7C91_02430, A7C91_08765, A7C91_09630.
Protoporphyrin <=> Magnesium protoporphyrin. ATP + Protoporphyrin + Magnesium cation + H2O <=> ADP + Orthophosphate + Magnesium protoporphyrin + 2 H+ (R03877, EC 6.6.1.1). Catalysed by magnesium chelatase subunit D: A7C91_05270.
3-Phospho-D-glycerate <=> 3-Phospho-D-glyceroyl phosphate. ATP + 3-Phospho-D-glycerate <=> ADP + 3-Phospho-D-glyceroyl phosphate (R01512, EC 2.7.2.3). Catalysed by phosphoglycerate kinase: A7C91_00540.
3-Phospho-D-glycerate <=> 3-Phosphonooxypyruvate. 3-Phospho-D-glycerate + NAD+ <=> 3-Phosphonooxypyruvate + NADH + H+ (R01513, EC 1.1.1.95). Catalysed by D-3-phosphoglycerate dehydrogenase / 2-oxoglutarate reductase: A7C91_04975.
L-Serine <=> O-Phospho-L-serine. O-Phospho-L-serine + H2O <=> L-Serine + Orthophosphate (R00582, EC 3.1.3.3). Catalysed by phosphoserine phosphatase: A7C91_01235, A7C91_01310.
O-Phospho-L-serine <=> 3-Phosphonooxypyruvate. O-Phospho-L-serine + 2-Oxoglutarate <=> 3-Phosphonooxypyruvate + L-Glutamate (R04173, EC 2.6.1.52). Catalysed by phosphoserine transaminase: A7C91_06230.
2-Phospho-D-glycerate <=> Phosphoenolpyruvate. 2-Phospho-D-glycerate <=> Phosphoenolpyruvate + H2O (R00658, EC 4.2.1.11). Catalysed by enolase 1/2/3: A7C91_04095, A7C91_06495.
2-Phospho-D-glycerate <=> 3-Phospho-D-glycerate (R01518, EC 5.4.2.12). Catalysed by 2,3-bisphosphoglycerate-independent phosphoglycerate mutase: A7C91_08225.
Ammonia <=> Carbamoyl phosphate. ATP + Ammonia + HCO3- <=> ADP + Carbamoyl phosphate + H2O (R00150, EC 2.7.2.2). Catalysed by carbamate kinase: A7C91_04750.
Ammonia <=> L-Glutamine. L-Glutamine + H2O <=> L-Glutamate + Ammonia (R00256, EC 3.5.1.2). Catalysed by phosphoribosylformylglycinamidine synthase subunit PurQ / glutaminase: A7C91_05470.
ATP + Glycerol <=> ADP + sn-Glycerol 3-phosphate (R00847, EC 2.7.1.30). Catalysed by glycerol kinase: A7C91_07370.
ADP <=> ATP. ATP + H2O <=> ADP + Orthophosphate (R00086, EC 3.6.1.15). Catalysed by nucleoside-triphosphatase: A7C91_00225.
ADP <=> ATP. ATP + NDP <=> ADP + Nucleoside triphosphate (R00331, EC 2.7.4.6). Catalysed by nucleoside-diphosphate kinase: A7C91_00340.
S-Adenosylmethioninamine + Putrescine <=> Spermidine. S-Adenosylmethioninamine + Putrescine <=> 5'-Methylthioadenosine + Spermidine (R01920, EC 2.5.1.16). Catalysed by spermidine synthase: A7C91_02230.
sn-Glycerol 3-phosphate <=> Glycerone phosphate. sn-Glycerol 3-phosphate + FAD <=> Glycerone phosphate + FADH2 (R00848, EC 1.1.5.3). Catalysed by glycerol-3-phosphate dehydrogenase: A7C91_07365.
D-Fructose 1,6-bisphosphate <=> Glycerone phosphate + D-Glyceraldehyde 3-phosphate (R01068, EC 4.1.2.13). Catalysed by fructose 1,6-bisphosphate aldolase/phosphatase: A7C91_04785; fructose-bisphosphate aldolase, class I: A7C91_00060.
D-Glyceraldehyde 3-phosphate <=> Glycerone phosphate (R01015, EC 5.3.1.1). Catalysed by triosephosphate isomerase (TIM): A7C91_03950.
D-Glyceraldehyde 3-phosphate <=> 3-Phospho-D-glyceroyl phosphate. D-Glyceraldehyde 3-phosphate + Orthophosphate + NAD+ <=> 3-Phospho-D-glyceroyl phosphate + NADH + H+ (R01061, EC 1.2.1.59). Catalysed by glyceraldehyde-3-phosphate dehydrogenase (NAD(P)+) (phosphorylating): A7C91_09215.
D-Glyceraldehyde 3-phosphate <=> 3-Phospho-D-glyceroyl phosphate. D-Glyceraldehyde 3-phosphate + Orthophosphate + NADP+ <=> 3-Phospho-D-glyceroyl phosphate + NADPH + H+ (R01063, EC 1.2.1.59). Catalysed by glyceraldehyde-3-phosphate dehydrogenase (NAD(P)+) (phosphorylating): A7C91_09215.
D-Ribose 5-phosphate <=> 5-Phospho-alpha-D-ribose 1-diphosphate. ATP + D-Ribose 5-phosphate <=> AMP + 5-Phospho-alpha-D-ribose 1-diphosphate (R01049, EC 2.7.6.1). Catalysed by ribose-phosphate pyrophosphokinase: A7C91_02630.
D-Ribose 5-phosphate <=> D-Ribulose 5-phosphate (R01056, EC 5.3.1.6). Catalysed by ribose 5-phosphate isomerase A: A7C91_06790.
D-Fructose 6-phosphate <=> D-Fructose 1,6-bisphosphate. D-Fructose 1,6-bisphosphate + H2O <=> D-Fructose 6-phosphate + Orthophosphate (R00762, EC 3.1.3.11). Catalysed by fructose 1,6-bisphosphate aldolase/phosphatase: A7C91_04785.
L-2-Aminoadipate <=> 2-Oxoadipate. L-2-Aminoadipate + 2-Oxoglutarate <=> 2-Oxoadipate + L-Glutamate (R01939, EC 2.6.1.39). Catalysed by 2-aminoadipate transaminase: A7C91_02095.
Indole <=> L-Tryptophan. L-Serine + Indole <=> L-Tryptophan + H2O (R00674, EC 4.2.1.20). Catalysed by tryptophan synthase beta chain: A7C91_06710.
S-Adenosyl-L-methionine <=> S-Adenosylmethioninamine. S-Adenosyl-L-methionine + H+ <=> S-Adenosylmethioninamine + CO2 (R00178, EC 4.1.1.50). Catalysed by S-adenosylmethionine decarboxylase: A7C91_03375.
Agmatine <=> Putrescine. Agmatine + H2O <=> Putrescine + Urea (R01157, EC 3.5.3.11). Catalysed by agmatinase: A7C91_07680, A7C91_08140.
D-Glucose 1-phosphate <=> alpha-D-Glucose 6-phosphate (R00959, EC 5.4.2.2). Catalysed by phosphomannomutase / phosphoglucomutase: A7C91_07140.
alpha-D-Glucose 6-phosphate <=> beta-D-Glucose 6-phosphate (R02739, EC 5.3.1.9). Catalysed by glucose-6-phosphate isomerase, archaeal: A7C91_07110.
alpha-D-Glucose 6-phosphate <=> beta-D-Fructose 6-phosphate (R02740, EC 5.3.1.9). Catalysed by glucose-6-phosphate isomerase, archaeal: A7C91_07110.
alpha-D-Glucose 6-phosphate <=> D-Fructose 6-phosphate (R13199, EC 5.3.1.9). Catalysed by glucose-6-phosphate isomerase, archaeal: A7C91_07110.
D-Glucose 1-phosphate <=> D-Glucose 6-phosphate (R08639, EC 5.4.2.2). Catalysed by phosphomannomutase / phosphoglucomutase: A7C91_07140.
D-Glucose 6-phosphate <=> D-Fructose 6-phosphate (R00771, EC 5.3.1.9). Catalysed by glucose-6-phosphate isomerase, archaeal: A7C91_07110.
D-Glucose 6-phosphate <=> 1D-myo-Inositol 3-phosphate (R07324, EC 5.5.1.4). Catalysed by myo-inositol-1-phosphate synthase: A7C91_01680.
AMP <=> ADP. ATP + AMP <=> 2 ADP (R00127, EC 2.7.4.3). Catalysed by adenylate kinase: A7C91_06385, A7C91_06765, A7C91_10095; adenylate kinase: A7C91_08845.
IMP <=> 1-(5'-Phosphoribosyl)-5-formamido-4-imidazolecarboxamide. IMP + H2O <=> 1-(5'-Phosphoribosyl)-5-formamido-4-imidazolecarboxamide (R01127, EC 3.5.4.10). Catalysed by IMP cyclohydrolase: A7C91_09090.
IMP <=> Xanthosine 5'-phosphate. IMP + NAD+ + H2O <=> Xanthosine 5'-phosphate + NADH + H+ (R01130, EC 1.1.1.205). Catalysed by IMP dehydrogenase: A7C91_05305.
Xanthosine 5'-phosphate <=> Xanthosine. Xanthosine 5'-phosphate + H2O <=> Xanthosine + Orthophosphate (R02719, EC 3.1.3.5). Catalysed by 5'/3'-nucleotidase: A7C91_08965.
L-Asparagine <=> L-Aspartate. L-Asparagine + H2O <=> L-Aspartate + Ammonia (R00485, EC 3.5.1.1). Catalysed by L-asparaginase / beta-aspartyl-peptidase: A7C91_02570.
Sulfate <=> Adenylyl sulfate. ATP + Sulfate <=> Diphosphate + Adenylyl sulfate (R00529, EC 2.7.7.4). Catalysed by sulfate adenylyltransferase: A7C91_03535.
L-Asparagine <=> L-Aspartate. ATP + L-Aspartate + L-Glutamine + H2O <=> AMP + Diphosphate + L-Asparagine + L-Glutamate (R00578, EC 6.3.5.4). Catalysed by asparagine synthase (glutamine-hydrolysing): A7C91_00915.
N-Acetylornithine <=> L-Ornithine. N-Acetylornithine + H2O <=> Acetate + L-Ornithine (R00669, EC 3.5.1.16). Catalysed by acetylornithine deacetylase: A7C91_00280.
5-Phosphoribosylamine <=> 5-Phospho-alpha-D-ribose 1-diphosphate. 5-Phosphoribosylamine + Diphosphate + L-Glutamate <=> L-Glutamine + 5-Phospho-alpha-D-ribose 1-diphosphate + H2O (R01072, EC 2.4.2.14). Catalysed by amidophosphoribosyltransferase: A7C91_05430.
5-Phosphoribosylamine <=> 5'-Phosphoribosylglycinamide. ATP + 5-Phosphoribosylamine + Glycine <=> ADP + Orthophosphate + 5'-Phosphoribosylglycinamide (R04144, EC 6.3.4.13). Catalysed by phosphoribosylamine---glycine ligase: A7C91_05455.
5'-Phosphoribosyl-N-formylglycinamide <=> 2-(Formamido)-N1-(5'-phosphoribosyl)acetamidine. ATP + 5'-Phosphoribosyl-N-formylglycinamide + L-Glutamine + H2O <=> ADP + Orthophosphate + 2-(Formamido)-N1-(5'-phosphoribosyl)acetamidine + L-Glutamate (R04463, EC 6.3.5.3). Catalysed by phosphoribosylformylglycinamidine synthase subunit PurS: A7C91_05465; phosphoribosylformylglycinamidine synthase subunit PurQ / glutaminase: A7C91_05470; phosphoribosylformylglycinamidine synthase subunit PurL: A7C91_05475.
2-(Formamido)-N1-(5'-phosphoribosyl)acetamidine <=> Aminoimidazole ribotide. ATP + 2-(Formamido)-N1-(5'-phosphoribosyl)acetamidine <=> ADP + Orthophosphate + Aminoimidazole ribotide (R04208, EC 6.3.3.1). Catalysed by phosphoribosylformylglycinamidine cyclo-ligase: A7C91_05440.
5-Carboxyamino-1-(5-phospho-D-ribosyl)imidazole <=> 1-(5-Phospho-D-ribosyl)-5-amino-4-imidazolecarboxylate (R07405, EC 5.4.99.18). Catalysed by 5-(carboxyamino)imidazole ribonucleotide mutase: A7C91_05450.
1-(5-Phospho-D-ribosyl)-5-amino-4-imidazolecarboxylate <=> 1-(5'-Phosphoribosyl)-5-amino-4-(N-succinocarboxamide)-imidazole. ATP + 1-(5-Phospho-D-ribosyl)-5-amino-4-imidazolecarboxylate + L-Aspartate <=> ADP + Orthophosphate + 1-(5'-Phosphoribosyl)-5-amino-4-(N-succinocarboxamide)-imidazole (R04591, EC 6.3.2.6). Catalysed by phosphoribosylaminoimidazole-succinocarboxamide synthase: A7C91_05435, A7C91_09080.
1-(5'-Phosphoribosyl)-5-amino-4-(N-succinocarboxamide)-imidazole <=> 1-(5'-Phosphoribosyl)-5-amino-4-imidazolecarboxamide. 1-(5'-Phosphoribosyl)-5-amino-4-(N-succinocarboxamide)-imidazole <=> Fumarate + 1-(5'-Phosphoribosyl)-5-amino-4-imidazolecarboxamide (R04559, EC 4.3.2.2). Catalysed by adenylosuccinate lyase: A7C91_00205.
1-(5'-Phosphoribosyl)-5-amino-4-imidazolecarboxamide <=> 1-(5'-Phosphoribosyl)-5-formamido-4-imidazolecarboxamide. Formate + ATP + 1-(5'-Phosphoribosyl)-5-amino-4-imidazolecarboxamide <=> ADP + Orthophosphate + 1-(5'-Phosphoribosyl)-5-formamido-4-imidazolecarboxamide (R06975, EC 6.3.4.23). Catalysed by 5-formaminoimidazole-4-carboxamide-1-(beta)-D-ribofuranosyl 5'-monophosphate synthetase: A7C91_05460, A7C91_05480, A7C91_09085.
5'-Phosphoribosylglycinamide <=> 5'-Phosphoribosyl-N-formylglycinamide. Formate + ATP + 5'-Phosphoribosylglycinamide <=> ADP + Orthophosphate + 5'-Phosphoribosyl-N-formylglycinamide (R06974, EC 6.3.1.21). Catalysed by phosphoribosylglycinamide formyltransferase 2: A7C91_05445.

Modules complete in this genome
C10-C20 isoprenoid biosynthesis, bacteria (M00364)
C10-C20 isoprenoid biosynthesis, archaea (M00365)
C5 isoprenoid biosynthesis, mevalonate pathway, archaea (M00849)
dTDP-L-Rha biosynthesis, Glc-1P => dTDP-L-Rha (M00793)
